407148.6 (emmamglass/Bacterial_Pathogens_GENRE_Database): Terpenoid backbone biosynthesis
Organism: Campylobacter jejuni subsp. jejuni 81116
12 reactions and 10 genes.
The model file names no subsystems; reactions are grouped by the subsystem or pathway that their identifiers have in BiGG, VMH, KEGG or MetaCyc, so a group may be only a fragment of its pathway.
The model names genes by KEGG entries, such as cju:C8J_0690. These are probably homologs, not this organism's own genes.

1. CAAX protease (rxn16686_c), EC 3.4.22.-, 3.4.24.84
   S-Farnesyl protein + H2O <-> Peptide + Protein C-terminal S-farnesyl-L-cysteine  (cytosol)
   Genes: cju:C8J_0690

2. 2-C-methyl-D-erythritol 2,4-cyclodiphosphate synthase (rxn28646_c), EC 4.6.1.12
   CMP + 2-C-methyl-D-erythritol2-4-cyclodiphosphate -> 2-phospho-4--cytidine5-diphospho-2-C-methyl-D-erythritol  (cytosol)
   Genes: cju:C8J_1508

3. Cdp-Me Kinase (rxn27525_c), EC 2.7.1.148
   ATP + 4--cytidine5-diphospho-2-C-methyl-D-erythritol <-> ADP + H+ + 2-phospho-4--cytidine5-diphospho-2-C-methyl-D-erythritol  (cytosol)
   Genes: cju:C8J_1045

4. (E)-4-hydroxy-3-methylbut-2-en-1-yl-diphosphate:oxidized ferredoxin (rxn32619_c), EC 1.17.7.1
   2 H+ + 2-C-methyl-D-erythritol2-4-cyclodiphosphate + 2 Reducedferredoxin <-> H2O + 1-Hydroxy-2-methyl-2-butenyl 4-diphosphate + 2 Oxidizedferredoxin  (cytosol)
   Genes: cju:C8J_0654

5. (E)-4-hydroxy-3-methylbut-2-en-1-yl diphosphate reductase (rxn26481_c), EC 1.17.1.2
   NADH + 1-Hydroxy-2-methyl-2-butenyl 4-diphosphate + H+ -> NAD + DMAPP + H2O  (cytosol)
   Genes: thep:DYI95_005535 or cju:C8J_0831

6. (2E,6E)-farnesyl diphosphate synthetase (rxn38135_c), EC 2.5.1.1
   Isopentenyldiphosphate + DMAPP -> PPi + H+ + Geranyldiphosphate  (cytosol)
   Genes: cju:C8J_1546

7. (2E,6E)-farnesyl diphosphate synthase (rxn38104_c), EC 2.5.1.10
   Geranyldiphosphate + Isopentenyldiphosphate -> Farnesyldiphosphate + PPi + H+  (cytosol)
   Genes: cju:C8J_1546

8. Trans,Trans-Farnesyl-Diphosphate:Isopentenyl-Diphosphate Farnesyltranstransferase (rxn38099_c), EC 2.5.1.29
   Isopentenyldiphosphate + Farnesyldiphosphate -> Geranylgeranyl diphosphate + PPi + H+  (cytosol)
   Genes: cju:C8J_1546

9. (2E,6E)-Farnesyl-Diphosphate:Isopentenyl-Diphosphate Farnesyltranstransferase (Adding 5 Isopentenyl Units) (rxn09037_c), EC 2.5.1.90
   5 Isopentenyldiphosphate + Farnesyldiphosphate -> Farnesylfarnesylgeraniol + 5 PPi + 5 H+  (cytosol)
   Genes: cju:C8J_0502

10. (E)-4-hydroxy-3-methylbut-2-en-1-yl diphosphate reductase (rxn19956_c), EC 1.17.1.2
   NADPH + H+ + 1-Hydroxy-2-methyl-2-butenyl 4-diphosphate -> NADP + H2O + Isopentenyldiphosphate  (cytosol)
   Genes: thep:DYI95_005535 or cju:C8J_0831

11. Di-Trans,Poly-Cis-Decaprenyl-Diphosphate:Isopentenyl-Diphosphate (rxn32376_c), EC 2.5.1.31
   7 Isopentenyldiphosphate + trans,trans,cis-Geranylgeranyl diphosphate -> Bactoprenyl diphosphate + 7 PPi + 7 H+  (cytosol)
   Genes: cje:Cj0824

12. 1-Deoxy-D-xylulose-5-phosphate isomeroreductase (rxn19646_c), EC 1.1.1.267
   NADP + 2-C-methyl-D-erythritol4-phosphate <-> NADPH + H+ + 1-deoxy-D-xylulose5-phosphate  (cytosol)
   Genes: cju:C8J_1262

Genes: cje:Cj0824, thep:DYI95_005535, cju:C8J_0831, cju:C8J_1546, cju:C8J_0690, cju:C8J_1508, cju:C8J_0502, cju:C8J_0654, cju:C8J_1045, cju:C8J_1262